One subsystem of B_vulgatus (behzadk/ParaGEM), a genome-scale metabolic model of an organism or community that the file does not name: 100 reactions and 84 genes.
The model file names no subsystems; reactions are grouped by the subsystem or pathway that their identifiers have in BiGG, VMH, KEGG or MetaCyc, so a group may be only a fragment of its pathway.

1. 4-amino-4-deoxychorismate synthase, EC 2.6.1.85
   Chorismate + L-Glutamine => 4-amino-4-deoxychorismate + L-Glutamate  (cytosol)
   Genes: ABR39893_1 or ABR39894_1 or (ABR39893_1 and ABR41691_1)

2. 4-aminobenzoate synthase, EC 4.1.3.38
   4-amino-4-deoxychorismate => 4-Aminobenzoate + H+ + Pyruvate  (cytosol)
   Genes: ABR39894_1 or ABR41657_1

3. Dihydropteroate synthase, EC 2.5.1.15
   4-Aminobenzoate + 6-hydroxymethyl-dihydropterin pyrophosphate => Dihydropteroate + Diphosphate  (cytosol)
   Genes: ABR38227_1

4. Dihydrofolate synthase, EC 6.3.2.17
   ATP + Dihydropteroate + L-Glutamate => ADP + 7,8-Dihydrofolate + H+ + Phosphate  (cytosol)
   Genes: ABR39987_1

5. Dihydrofolate reductase, EC 1.5.1.3
   7,8-Dihydrofolate + H+ + NADPH <=> NADP+ + 5,6,7,8-Tetrahydrofolate  (cytosol)
   Genes: ABR39621_1

6. 1-deoxy-D-xylulose 5-phosphate synthase, EC 2.2.1.7
   Glyceraldehyde 3-phosphate + H+ + Pyruvate => CO2 + 1-deoxy-D-xylulose 5-phosphate  (cytosol)
   Genes: ABR39439_1

7. 1-deoxy-D-xylulose reductoisomerase, EC 1.1.1.267
   1-deoxy-D-xylulose 5-phosphate + H+ + NADPH => 2-C-methyl-D-erythritol 4-phosphate + NADP+  (cytosol)
   Genes: ABR39332_1

8. 2-C-methyl-D-erythritol 4-phosphate cytidylyltransferase, EC 2.7.7.60
   2-C-methyl-D-erythritol 4-phosphate + CTP + H+ => 4-(cytidine 5'-diphospho)-2-C-methyl-D-erythritol + Diphosphate  (cytosol)
   Genes: ABR38182_1 or ABR40590_1

9. 4-(cytidine 5'-diphospho)-2-C-methyl-D-erythritol kinase, EC 2.7.1.148
   4-(cytidine 5'-diphospho)-2-C-methyl-D-erythritol + ATP => 2-phospho-4-(cytidine 5'-diphospho)-2-C-methyl-D-erythritol + ADP + H+  (cytosol)
   Genes: ABR41090_1

10. 2-C-methyl-D-erythritol 2,4-cyclodiphosphate synthase, EC 4.6.1.12
   2-phospho-4-(cytidine 5'-diphospho)-2-C-methyl-D-erythritol => 2-C-methyl-D-erythritol 2,4-cyclodiphosphate + CMP  (cytosol)
   Genes: ABR39320_1

11. Pyridoxine 5'-phosphate synthase
   1-deoxy-D-xylulose 5-phosphate + NAD+ + O-Phospho-4-hydroxy-L-threonine => CO2 + H+ + 2 H2O + NADH + Pyridoxine 5'-phosphate + Phosphate  (cytosol)
   Genes: ABR40255_1 or (ABR38187_1 and ABR40255_1)

12. Pyridoxine 5'-phosphate oxidase (anaerboic
   NAD+ + Pyridoxine 5'-phosphate => H+ + NADH + Pyridoxal 5'-phosphate  (cytosol)

13. D-alanine transaminase
   D-Alanine + Pyridoxal 5'-phosphate => Pyridoxamine 5'-phosphate + Pyruvate  (cytosol)
   Genes: ABR40967_1

14. Hypothetical enyme, EC 3.1.3.74
   H2O + Pyridoxamine 5'-phosphate => Phosphate + Pyridoxamine  (cytosol)

15. Pyridoxamine kinase, EC 2.7.1.35
   ATP + Pyridoxamine => ADP + H+ + Pyridoxamine 5'-phosphate  (cytosol)
   Genes: ABR38567_1

16. Pyridoxamine 5'-phosphate oxidase, EC 1.4.3.5
   H2O + O2 + Pyridoxamine 5'-phosphate => Hydrogen peroxide + Ammonium + Pyridoxal 5'-phosphate  (cytosol)
   Genes: ABR39361_1

17. Alanine transaminase
   L-Alanine + Pyridoxal 5'-phosphate => Pyridoxamine 5'-phosphate + Pyruvate  (cytosol)
   Genes: ABR40967_1

18. Pyridoxal 5-phosphate phosphatase, EC 3.1.3.74
   H2O + Pyridoxal 5'-phosphate => Phosphate + Pyridoxal  (cytosol)
   Genes: ABR38264_1 or ABR40877_1

19. Pyridoxal kinase, EC 2.7.1.35
   ATP + Pyridoxal => ADP + H+ + Pyridoxal 5'-phosphate  (cytosol)
   Genes: ABR38567_1

20. Pyridoxine 5-phosphate phosphatase, EC 3.1.3.74
   H2O + Pyridoxine 5'-phosphate => Phosphate + Pyridoxine  (cytosol)
   Genes: ABR38264_1

21. Pyridoxine kinase, EC 2.7.1.35
   ATP + Pyridoxine => ADP + H+ + Pyridoxine 5'-phosphate  (cytosol)
   Genes: ABR38567_1

22. Thiazole phosphate synthesis
   ATP + L-Cysteine + 1-deoxy-D-xylulose 5-phosphate + L-Tyrosine => 4-Methyl-5-(2-phosphoethyl)-thiazole + L-Alanine + AMP + CO2 + H+ + H2O + Diphosphate + 4-Hydroxy-benzyl alcohol  (cytosol)
   Genes: ABR38068_1

23. Thiamine-phosphate diphosphorylase, EC 2.5.1.3
   2-Methyl-4-amino-5-hydroxymethylpyrimidine diphosphate + 4-Methyl-5-(2-phosphoethyl)-thiazole + H+ => Diphosphate + Thiamin monophosphate  (cytosol)
   Genes: ABR41159_1 or ABR41591_1

24. Thiamine-phosphate kinase, EC 2.7.4.16
   ATP + Thiamin monophosphate => ADP + Thiamine diphosphate  (cytosol)
   Genes: ABR39287_1

25. O-Phospho-4-hydroxy-L-threonine:2-oxoglutarate aminotransferase, EC 2.6.1.52
   L-Glutamate + 2-Oxo-3-hydroxy-4-phosphobutanoate <=> 2-Oxoglutarate + O-Phospho-4-hydroxy-L-threonine  (cytosol)

26. 4-Hydroxy-L-threonine synthase, EC 4.2.3.1
   H2O + O-Phospho-4-hydroxy-L-threonine => 4-Hydroxy-L-threonine + Phosphate  (cytosol)
   Genes: ABR39717_1

27. 4-Hydroxy-L-threonine kinase, EC 2.7.1
   4-Hydroxy-L-threonine + ATP => ADP + H+ + O-Phospho-4-hydroxy-L-threonine  (cytosol)

28. 4-amino-2-methyl-5-phosphomethylpyrimidine synthetase
   5-amino-1-(5-phospho-D-ribosyl)imidazole + H2O => 4-Amino-2-methyl-5-phosphomethylpyrimidine + 2 Formate + 4 H+  (cytosol)
   Genes: ABR41161_1

29. Phosphomethylpyrimidine kinase, EC 2.7.4.7
   4-Amino-2-methyl-5-phosphomethylpyrimidine + ATP => 2-Methyl-4-amino-5-hydroxymethylpyrimidine diphosphate + ADP  (cytosol)
   Genes: ABR41591_1

30. 2-Methyl-4-amino-5-hydroxymethylpyrimidine diphosphatase
   2-Methyl-4-amino-5-hydroxymethylpyrimidine diphosphate + H2O => 4-Amino-2-methyl-5-phosphomethylpyrimidine + H+ + Phosphate  (cytosol)
   Genes: ABR38264_1

31. 4-amino-2-methyl-5-phosphomethylpyrimidine synthetase
   5-amino-1-(5-phospho-D-ribosyl)imidazole + H2O + NAD+ => 4-Amino-2-methyl-5-phosphomethylpyrimidine + 2 Formate + 3 H+ + NADH  (cytosol)
   Genes: ABR41161_1

32. Aspartate 1-decarboxylase, EC 4.1.1.15
   L-Aspartate + H+ => Beta-Alanine + CO2  (cytosol)
   Genes: ABR40538_1

33. Pantothenate synthase, EC 6.3.2.1
   Beta-Alanine + ATP + (R)-Pantoate => AMP + H+ + (R)-Pantothenate + Diphosphate  (cytosol)
   Genes: ABR40537_1

34. Pantothenate kinase, EC 2.7.1.33
   ATP + (R)-Pantothenate => D-4'-Phosphopantothenate + ADP + H+  (cytosol)
   Genes: ABR40017_1 or ABR40222_1 or ABR41447_1

35. Phosphopantothenate-cysteine ligase, EC 6.3.2.5
   D-4'-Phosphopantothenate + CTP + L-Cysteine => N-((R)-4-Phosphopantothenoyl)-L-cysteine + CMP + H+ + Diphosphate  (cytosol)
   Genes: ABR40531_1

36. Phosphopantothenoylcysteine decarboxylase, EC 4.1.1.36
   N-((R)-4-Phosphopantothenoyl)-L-cysteine + H+ => CO2 + Pantetheine 4'-phosphate  (cytosol)
   Genes: ABR40531_1

37. Pantetheine-phosphate adenylyltransferase, EC 2.7.7.3
   ATP + H+ + Pantetheine 4'-phosphate => Dephospho-CoA + Diphosphate  (cytosol)
   Genes: ABR38926_1

38. Dephospho-CoA kinase, EC 2.7.1.24
   ATP + Dephospho-CoA => ADP + CoA + H+  (cytosol)
   Genes: ABR41429_1

39. L-aspartate oxidase
   L-Aspartate + Ubiquinone-8 => H+ + Iminoaspartate + Ubiquinol-8  (cytosol)
   Genes: ABR38804_1

40. Quinolinate synthase, EC 2.5.1.72
   Dihydroxyacetone phosphate + Iminoaspartate => 2 H2O + Phosphate + Quinolinate  (cytosol)
   Genes: ABR38836_1

41. Nicotinate-nucleotide diphosphorylase (carboxylating), EC 2.4.2.19
   2 H+ + 5-Phospho-alpha-D-ribose 1-diphosphate + Quinolinate => CO2 + Nicotinate D-ribonucleotide + Diphosphate  (cytosol)
   Genes: ABR40034_1

42. L-aspartate oxidase
   L-Aspartate + Menaquinone 8 => H+ + Iminoaspartate + Menaquinol 8  (cytosol)
   Genes: ABR38804_1

43. L-aspartate oxidase, EC 1.5.99
   L-Aspartate + Fumarate => H+ + Iminoaspartate + Succinate  (cytosol)
   Genes: ABR38804_1

44. L-aspartate oxidase, EC 1.4.3.16
   L-Aspartate + O2 => H+ + Hydrogen peroxide + Iminoaspartate  (cytosol)
   Genes: ABR38804_1

45. Biotin synthase, EC 2.8.1.6
   Dethiobiotin + 2 Sulfur <=> Biotin + Hydrogen sulfide  (cytosol)
   Genes: ABR38067_1

46. 3,4-Dihydroxy-2-butanone-4-phosphate synthase, EC 4.1.99.12
   D-Ribulose 5-phosphate => 3,4-dihydroxy-2-butanone 4-phosphate + Formate + H+  (cytosol)
   Genes: ABR37871_1 or ABR38080_1

47. Riboflavin synthase, EC 2.5.1.78
   4-(1-D-Ribitylamino)-5-aminouracil + 3,4-dihydroxy-2-butanone 4-phosphate => 6,7-Dimethyl-8-(1-D-ribityl)lumazine + 2 H2O + Phosphate  (cytosol)
   Genes: ABR40271_1 or (ABR40271_1 and ABR40371_1)

48. Riboflavin synthase, EC 2.5.1.9
   2 6,7-Dimethyl-8-(1-D-ribityl)lumazine => 4-(1-D-Ribitylamino)-5-aminouracil + Riboflavin  (cytosol)
   Genes: ABR40271_1 or (ABR40271_1 and ABR40371_1)

49. Riboflavin kinase, EC 2.7.1.26
   ATP + Riboflavin => ADP + FMN + H+  (cytosol)
   Genes: ABR38990_1

50. FMN adenylyltransferase, EC 2.7.7.2
   ATP + FMN + H+ => FAD + Diphosphate  (cytosol)
   Genes: ABR38990_1

51. 1-hydroxy-2-methyl-2-(E)-butenyl 4-diphosphate reductase (dmpp), EC 1.17.1.2
   H+ + 1-hydroxy-2-methyl-2-(E)-butenyl 4-diphosphate + NADH => Dimethylallyl diphosphate + H2O + NAD+  (cytosol)
   Genes: ABR39609_1 or ABR40239_1

52. Dimethylallyltranstransferase, EC 2.5.1.1
   Dimethylallyl diphosphate + Isopentenyl diphosphate => Geranyl diphosphate + Diphosphate  (cytosol)
   Genes: ABR38898_1 or ABR39612_1

53. Geranyltranstransferase, EC 2.5.1.10
   Geranyl diphosphate + Isopentenyl diphosphate => Farnesyl diphosphate + Diphosphate  (cytosol)
   Genes: ABR38898_1 or ABR39612_1

54. Octaprenyl pyrophosphate synthase, EC 2.5.1.90
   Farnesyl diphosphate + 5 Isopentenyl diphosphate => All-trans-Octaprenyl diphosphate + 5 Diphosphate  (cytosol)
   Genes: ABR38898_1

55. 1,4-dihydroxy-2-naphthoate octaprenyltransferase, EC 2.5.1.74
   1,4-Dihydroxy-2-naphthoate + H+ + All-trans-Octaprenyl diphosphate => 2-Demethylmenaquinol 8 + CO2 + Diphosphate  (cytosol)
   Genes: ABR39321_1

56. S-adenosylmethione:2-demthylmenaquinole methyltransferase (menaquinone 8), EC 2.1.1.163
   2-Demethylmenaquinol 8 + S-Adenosyl-L-methionine => S-Adenosyl-L-homocysteine + H+ + Menaquinol 8  (cytosol)
   Genes: ABR40199_1

57. Undecaprenyl diphosphate synthase, EC 2.5.1, 2.5.1.31, 2.5.1.
   Farnesyl diphosphate + 8 Isopentenyl diphosphate => 8 Diphosphate + Undecaprenyl diphosphate  (cytosol)
   Genes: ABR38561_1

58. Isopentenyl-diphosphate D-isomerase, EC 5.3.3.2
   Isopentenyl diphosphate <=> Dimethylallyl diphosphate  (cytosol)
   Genes: ABR38059_1

59. Erythrose 4-phosphate dehydrogenase, EC 1.2.1.72
   D-Erythrose 4-phosphate + H2O + NAD+ <=> 4-Phospho-D-erythronate + 2 H+ + NADH  (cytosol)
   Genes: ABR41198_1

60. Erythronate 4-phosphate (4per) dehydrogenase, EC 1.1.1.290
   4-Phospho-D-erythronate + NAD+ <=> H+ + NADH + 2-Oxo-3-hydroxy-4-phosphobutanoate  (cytosol)
   Genes: ABR38751_1

61. GDP diphosphokinase, EC 2.7.6.5
   ATP + GDP => AMP + H+ + Guanosine 3',5'-bis(diphosphate)  (cytosol)
   Genes: ABR39585_1

62. Guanosine-3',5'-bis(diphosphate) 3'-diphosphatase, EC 3.1.7.2
   H2O + Guanosine 3',5'-bis(diphosphate) => GDP + Diphosphate  (cytosol)
   Genes: ABR39585_1 or ABR40232_1

63. GTP cyclohydrolase I, EC 3.5.4.16
   GTP + H2O => 2-Amino-4-hydroxy-6-(erythro-1,2,3-trihydroxypropyl)dihydropteridine triphosphate + Formate + H+  (cytosol)
   Genes: ABR38174_1 or ABR39907_1

64. Dihydroneopterin triphosphate pyrophosphatase, EC 3.6.1.67
   2-Amino-4-hydroxy-6-(erythro-1,2,3-trihydroxypropyl)dihydropteridine triphosphate + H2O => Dihydroneopterin monophosphate + H+ + Diphosphate  (cytosol)
   Genes: ABR39680_1

65. Dihydroneopterin monophosphate dephosphorylase, EC 3.6.1.-
   Dihydroneopterin monophosphate + H2O => Dihydroneopterin + Phosphate  (cytosol)
   Genes: ABR39021_1 or ABR39680_1 or ABR41787_1

66. Dihydroneopterin aldolase reversible, EC 4.1.2.25
   Dihydroneopterin <=> 6-hydroxymethyl dihydropterin + Glycolaldehyde  (cytosol)
   Genes: ABR37735_1 or ABR40959_1

67. 6-hydroxymethyl-dihydropterin pyrophosphokinase, EC 2.7.6.3
   6-hydroxymethyl dihydropterin + ATP => 6-hydroxymethyl-dihydropterin pyrophosphate + AMP + H+  (cytosol)
   Genes: ABR38865_1 or ABR40955_1

68. GTP cyclohydrolase II (25drapp), EC 3.5.4.25
   GTP + 3 H2O => 2,5-Diamino-6-(ribosylamino)-4-(3H)-pyrimidinone 5'-phosphate + Formate + 2 H+ + Diphosphate  (cytosol)
   Genes: ABR37871_1

69. Diaminohydroxyphosphoribosylaminopryrimidine deaminase (25drapp), EC 3.5.4.26
   2,5-Diamino-6-(ribosylamino)-4-(3H)-pyrimidinone 5'-phosphate + H+ + H2O => 5-Amino-6-(5'-phosphoribosylamino)uracil + Ammonium  (cytosol)
   Genes: ABR38559_1

70. 5-amino-6-(5-phosphoribosylamino)uracil reductase, EC 1.1.1.193
   5-Amino-6-(5'-phosphoribosylamino)uracil + H+ + NADPH => 5-Amino-6-(5'-phosphoribitylamino)uracil + NADP+  (cytosol)
   Genes: ABR38559_1

71. Pyrimidine phosphatase, EC 3.1.3.-
   5-Amino-6-(5'-phosphoribitylamino)uracil + H2O => 4-(1-D-Ribitylamino)-5-aminouracil + Phosphate  (cytosol)

72. GTP diphosphokinase, EC 2.7.6.5
   ATP + GTP => AMP + Guanosine 3'-diphosphate 5'-triphosphate + H+  (cytosol)
   Genes: ABR39585_1

73. Guanosine 3'-diphosphate 5'-triphosphate 3'-diphosphatase, EC 3.1.7.2
   Guanosine 3'-diphosphate 5'-triphosphate + H2O => GTP + Diphosphate  (cytosol)
   Genes: ABR39585_1 or ABR40232_1

74. Guanosine-5'-triphosphate,3'-diphosphate diphosphatase, EC 3.6.1.40
   Guanosine 3'-diphosphate 5'-triphosphate + H2O => H+ + Phosphate + Guanosine 3',5'-bis(diphosphate)  (cytosol)
   Genes: ABR40629_1

75. Hydroxymethylpyrimidine kinase (ATP), EC 2.7.1.49
   4-Amino-5-hydroxymethyl-2-methylpyrimidine + ATP => 4-Amino-2-methyl-5-phosphomethylpyrimidine + ADP + H+  (cytosol)
   Genes: ABR38567_1 or ABR41591_1

76. Isochorismate synthase, EC 5.4.4.2
   Chorismate <=> Isochorismate  (cytosol)
   Genes: ABR40078_1

77. 1-hydroxy-2-methyl-2-(E)-butenyl 4-diphosphate reductase (ipdp), EC 1.17.1.2
   H+ + 1-hydroxy-2-methyl-2-(E)-butenyl 4-diphosphate + NADH => H2O + Isopentenyl diphosphate + NAD+  (cytosol)
   Genes: ABR39609_1 or ABR40239_1

78. Lipoyl(octanoyl) transferase
   H+ + Octanoyl-ACP (n-C8:0ACP) => Acyl carrier protein + Octanoate (protein bound)  (cytosol)
   Genes: ABR40664_1

79. Lipoate synthase
   [4Fe-4S] iron-sulfur cluster + 2 S-Adenosyl-L-methionine + H+ + NAD+ + Octanoate (protein bound) => [2Fe-2S] iron-sulfur cluster + 2 5'-Deoxyadenosine + 2 Fe2+ + Lipoate (protein bound) + 2 L-Methionine + NADH  (cytosol)
   Genes: ABR39662_1

80. Biotin synthase
   [2Fe-2S] iron-sulfur cluster + S-Adenosyl-L-methionine + Dethiobiotin => [2Fe-1S] desulfurated iron-sulfur cluster + Biotin + 5'-Deoxyadenosine + H+ + L-Methionine  (cytosol)

81. SUF [2Fe-2S] regeneration
   [2Fe-1S] desulfurated iron-sulfur cluster + ATP + H2O + SufBCD scaffold complex + SufSE with bound sulfur => ADP + 5 H+ + Phosphate + SufBCD with bound [2Fe-2S] cluster + SufSE sulfur acceptor complex  (cytosol)
   Genes: ABR39005_1 and ABR39046_1 and ABR39047_1 and ABR39048_1 and ABR39049_1

82. SUF [2Fe-2S] Synthesis II
   ATP + FADH2 + 2 Fe2+ + H2O + SufBCD with bound [2Fe-2S] cluster + 2 SufSE with bound sulfur => ADP + FAD + 7 H+ + Phosphate + SufBCD with two bound [2Fe-2S] clusters + 2 SufSE sulfur acceptor complex  (cytosol)

83. SUF [4Fe-4S] Reduction
   FADH2 + 2 H+ + SufBCD with two bound [2Fe-2S] clusters => FAD + SufBCD with bound [4Fe-4S] cluster  (cytosol)
   Genes: ABR39046_1 and ABR39047_1 and ABR39048_1

84. SUF [4Fe-4S] Transfer
   4 H+ + SufBCD with bound [4Fe-4S] cluster => [4Fe-4S] iron-sulfur cluster + SufBCD scaffold complex  (cytosol)

85. Iron-sulfur cluster damage (peroxide, spontaneous)
   2 [4Fe-4S] iron-sulfur cluster + 2 H+ + Hydrogen peroxide => 2 [3Fe-4S] damaged iron-sulfur cluster + 2 Fe3+ + 2 H2O  (cytosol)
   Genes: none (spontaneous)

86. Iron-sulfur cluster repair
   [3Fe-4S] damaged iron-sulfur cluster + Fe2+ => [4Fe-4S] iron-sulfur cluster  (cytosol)
   Genes: ABR40618_1

87. Iron-sulfur cluster damage (nitrous oxide, spontaneous)
   2 [4Fe-4S] iron-sulfur cluster + 2 H+ + 2 Nitric oxide => 2 [3Fe-4S] damaged iron-sulfur cluster + 2 Fe3+ + H2O + Nitrous oxide  (cytosol)
   Genes: none (spontaneous)

88. SUF Cysteine desulfuration
   L-Cysteine + SufSE sulfur acceptor complex => L-Alanine + SufSE with bound sulfur  (cytosol)
   Genes: ABR39005_1 and ABR39049_1

89. 5'-deoxyadenosine nuclosidase
   5'-Deoxyadenosine + H2O => 5'-deoxyribose + Adenine  (cytosol)
   Genes: ABR38589_1

90. 3-methyl-2-oxobutanoate hydroxymethyltransferase, EC 2.1.2.11
   3-Methyl-2-oxobutanoate + H2O + 5,10-Methylenetetrahydrofolate => 2-Dehydropantoate + 5,6,7,8-Tetrahydrofolate  (cytosol)
   Genes: ABR40396_1

91. 2-dehydropantoate 2-reductase, EC 1.1.1.169
   2-Dehydropantoate + H+ + NADPH => NADP+ + (R)-Pantoate  (cytosol)

92. NAD diphosphatase, EC 3.6.1.9
   H2O + NAD+ => AMP + 2 H+ + NMN  (cytosol)
   Genes: ABR40542_1 or ABR40932_1

93. Nicotinamide-nucleotide adenylyltransferase, EC 2.7.7.18
   ATP + H+ + NMN => NAD+ + Diphosphate  (cytosol)
   Genes: ABR39021_1 or ABR39324_1

94. NAD kinase, EC 2.7.1.23
   ATP + NAD+ => ADP + H+ + NADP+  (cytosol)
   Genes: ABR38188_1

95. NAD nucleosidase, EC 3.5.1.-
   H2O + NAD+ => ADPribose + H+ + Nicotinamide  (cytosol)

96. NAD synthase (nh3), EC 6.3.1.5
   ATP + Deamino-NAD+ + Ammonium => AMP + H+ + NAD+ + Diphosphate  (cytosol)
   Genes: ABR40024_1

97. Ribosylnicotinamide kinase, EC 2.7.1.22
   ATP + N Ribosylnicotinamide C11H15N2O5 => ADP + H+ + NMN  (cytosol)

98. O-succinylbenzoate-CoA synthase, EC 4.2.1.113
   2-Succinyl-6-hydroxy-2,4-cyclohexadiene-1-carboxylate => H2O + O-Succinylbenzoate  (cytosol)

99. O-succinylbenzoate-CoA ligase, EC 6.2.1.26
   ATP + CoA + O-Succinylbenzoate => AMP + Diphosphate + O-Succinylbenzoyl-CoA  (cytosol)
   Genes: ABR40074_1

100. Naphthoate synthase, EC 4.1.3.36
   O-Succinylbenzoyl-CoA => CoA + 1,4-Dihydroxy-2-naphthoate  (cytosol)
   Genes: ABR40076_1

Subsystem: Cofactor and Prosthetic Group Biosynthesis